One subsystem of 1398.0 (lanl/friendlyNets), a genome-scale metabolic model of Heyndrickxia coagulans: 3 reactions and 6 genes.
The model file names no subsystems; reactions are grouped by the subsystem or pathway that their identifiers have in BiGG, VMH, KEGG or MetaCyc, so a group may be only a fragment of its pathway.

- 2 GSH + H2O2 -> Oxidized glutathione + 2 H2O in the cytosol. Glutathione:hydrogen-peroxide oxidoreductase (EC 1.11.1.9), encoded by QJE32382.1.
- H2O + GSH <-> L-Glutamate + Cys-Gly in the cytosol. glutathione gamma-glutamylaminopeptidase (EC 2.3.2.2, 3.4.19.13), encoded by QJE33891.1.
- H2O + Cys-Gly <-> Glycine + L-Cysteine in the cytosol. L-cysteinylglycine dipeptidase (EC 3.4.11.1, 3.4.11.2, 3.4.11.23), encoded by QJE32693.1 or QJE31478.1 or QJE32487.1 or QJE33133.1.

Genes: QJE32693.1, QJE31478.1, QJE32487.1, QJE33133.1, QJE32382.1, QJE33891.1

Subsystem: Glutathione metabolism